Lipids in Fusobacterium russii ATCC 25533 593A
Subsystem of EMBL GEMs Fusobacterium russii ATCC 25533 593A, a genome-scale metabolic model of Fusobacterium russii ATCC 25533 593A. It holds 6 reactions and 4 genes.
The model file names no subsystems; reactions are grouped by the subsystem or pathway that their identifiers have in BiGG, VMH, KEGG or MetaCyc, so a group may be only a fragment of its pathway.

- Acetyl-CoA + Decanoyl CoA <=> 3-Oxododecanoyl-CoA + CoA in the cytosol. Acetyl CoA C acyltransferase  decanoyl CoA (EC 2.3.1.16), no gene assigned.
- Acetyl-CoA + Dodecanoyl CoA n C120CoA <=> 3-Oxotetradecanoyl-CoA + CoA in the cytosol. Acetyl CoA C acyltransferase  dodecanoyl CoA, no gene assigned.
- O2 + 2 2-Methylbutanoyl-CoA => 2 H2O + 2 Trans-2-Methylbut-2-enoyl-CoA in the cytosol. Acyl CoA dehydrogenase  2 methylbutnoyl CoA (EC 1.3.99.2), encoded by WP_022818726.1.
- NAD+ + Decanoyl CoA <=> Trans-Dec-2-enoyl-CoA + H+ + NADH in the cytosol. Acyl CoA dehydrogenase  decanoyl CoA (EC 1.1.1, 1.3.99.3), encoded by WP_022818726.1 or WP_022819059.1.
- NAD+ + Dodecanoyl CoA n C120CoA <=> H+ + NADH + Trans Dodec 2 enoyl CoA in the cytosol. Acyl CoA dehydrogenase  dodecanoyl CoA, encoded by WP_022818726.1 or WP_022819059.1.
- Acetyl-CoA + 17 H+ + 6 Malonyl-CoA + 12 NADPH => 6 CO2 + 7 CoA + 5 H2O + 12 NADP+ + Tetradecanoate (n-C14:0) in the cytosol. B-ketoacyl synthetase (n-C14:0) (EC 2.3.1.41), encoded by WP_022820172.1 and WP_022820176.1.

Genes: WP_022818726.1, WP_022819059.1, WP_022820172.1, WP_022820176.1